One subsystem of EMBL GEMs Lactobacillus fermentum IFO 3956, a genome-scale metabolic model of Lactobacillus fermentum IFO 3956: 16 reactions and 24 genes.
The model file names no subsystems; reactions are grouped by the subsystem or pathway that their identifiers have in BiGG, VMH, KEGG or MetaCyc, so a group may be only a fragment of its pathway.

1. Alcohol dehydrogenase (ethanol, NADP), EC 1.1.1.1, 1.1.1.184, 1.1.1.2
   Ethanol + NADP+ ⇌ Acetaldehyde + H+ + NADPH  (cytosol)
   Genes: WP_012390783.1 or WP_012391258.1 or WP_080503661.1

2. Enolase, EC 4.2.1.11
   D-Glycerate 2-phosphate ⇌ H2O + Phosphoenolpyruvate  (cytosol)
   Genes: eno

3. Pyruvate kinase, EC 2.7.1.40
   ADP + H+ + Phosphoenolpyruvate → ATP + Pyruvate  (cytosol)
   Genes: WP_012391189.1

4. L-lactate dehydrogenase, EC 1.1.1.27
   L-Lactate + NAD+ ⇌ H+ + NADH + Pyruvate  (cytosol)
   Genes: WP_012390864.1 or WP_012391154.1

5. Pyruvate dehydrogenase, EC 2.3.1.12
   CoA + NAD+ + Pyruvate → Acetyl-CoA + CO2 + NADH  (cytosol)
   Genes: (FA028_RS05390 and lpdA and WP_012391374.1) or (pdhA and FA028_RS05390 and lpdA and WP_012391374.1)

6. Glycine-cleavage complex, EC 1.8.1.4
   NAD+ + Dihydrolipolprotein → H+ + NADH + Lipoylprotein  (cytosol)
   Genes: lpdA

7. Phosphoglycerate mutase, EC 5.4.2.12
   D-Glycerate 2-phosphate ⇌ 3-Phospho-D-glycerate  (cytosol)
   Genes: FA028_RS00960 or WP_003685336.1 or WP_012391007.1 or WP_012391641.1

8. Phosphoglycerate kinase, EC 2.7.2.3
   3-Phospho-D-glycerate + ATP ⇌ 3-Phospho-D-glyceroyl phosphate + ADP  (cytosol)
   Genes: FA028_RS09285

9. Glyceraldehyde-3-phosphate dehydrogenase, EC 1.2.1.59
   Glyceraldehyde 3-phosphate + NAD+ + Phosphate ⇌ 3-Phospho-D-glyceroyl phosphate + H+ + NADH  (cytosol)
   Genes: gap

10. Triose-phosphate isomerase, EC 5.3.1.1
   Dihydroxyacetone phosphate ⇌ Glyceraldehyde 3-phosphate  (cytosol)
   Genes: FA028_RS09285 or tpiA or WP_003685830.1

11. Glucose-6-phosphate phosphatase, EC 3.1.3.9
   D-Glucose 6-phosphate + H2O → D-Glucose + Phosphate  (cytosol)
   Genes: WP_012391758.1

12. Hexokinase (D-glucose:ATP), EC 2.7.1.2
   ATP + D-Glucose → ADP + D-Glucose 6-phosphate + H+  (cytosol)
   Genes: WP_003685805.1 or WP_012391464.1

13. Glucose-6-phosphate isomerase, EC 5.3.1.9
   D-Glucose 6-phosphate ⇌ D-Fructose 6-phosphate  (cytosol)
   Genes: WP_041807694.1

14. Glycogen phosphorylase
   Glycogen + Phosphate → D-Glucose 1-phosphate  (cytosol)

15. Glucose-1-phosphate adenylyltransferase, EC 2.7.7.27
   ATP + D-Glucose 1-phosphate + H+ → ADPglucose + Diphosphate  (cytosol)
   Genes: galU

16. Glycogen synthase (ADPGlc), EC 2.4.1.21
   ADPglucose → ADP + Glycogen + H+  (cytosol)

Genes: WP_012390783.1, WP_012391258.1, WP_080503661.1, eno, WP_012391758.1, gap, lpdA, galU, WP_003685805.1, WP_012391464.1, WP_012390864.1, WP_012391154.1, FA028_RS05390, WP_012391374.1, pdhA, WP_041807694.1, FA028_RS09285, FA028_RS00960, WP_003685336.1, WP_012391007.1, WP_012391641.1, WP_012391189.1, tpiA, WP_003685830.1

Subsystem: Glycolysis / Gluconeogenesis